# Nitrogen metabolism - Tenericutes bacterium MO-XQ
KEGG pathway tbm00910
Organism: Tenericutes bacterium MO-XQ (Prokaryotes > Bacteria > Mycoplasmatota > unclassified Tenericutes)
Derived from the reference map by orthology, which does not show that the pathway is active here.
Class: Metabolism > Energy metabolism

## Reactions
* Carbamoyl phosphate => Carbamate. ATP + Carbamate <=> ADP + Carbamoyl phosphate (R01395, EC 2.7.2.2). Catalysed by carbamate kinase: BK010_08870, BK010_05515, BK010_08360.
* Ammonia => L-Glutamine. ATP + L-Glutamate + Ammonia <=> ADP + Orthophosphate + L-Glutamine (R00253, EC 6.3.1.2). Catalysed by glutamine synthetase: BK010_04945.
* L-Glutamate <=> Ammonia. L-Glutamate + NAD+ + H2O <=> 2-Oxoglutarate + Ammonia + NADH + H+ (R00243, EC 1.4.1.2). Catalysed by glutamate dehydrogenase: BK010_06150.
* L-Glutamate <=> Ammonia. L-Glutamate + NADP+ + H2O <=> 2-Oxoglutarate + Ammonia + NADPH + H+ (R00248, EC 1.4.1.13). Catalysed by glutamate synthase (NADPH) small chain: BK010_03900, BK010_09145.
* L-Glutamine => L-Glutamate. 2 L-Glutamate + NADP+ <=> L-Glutamine + 2-Oxoglutarate + NADPH + H+ (R00114, EC 1.4.1.13). Catalysed by glutamate synthase (NADPH) small chain: BK010_03900, BK010_09145.
